One subsystem of P3_B1 (Mvgnu/glyclact), a genome-scale metabolic model of an organism or community that the file does not name: 5 reactions and 1 gene.
The model file names no subsystems; reactions are grouped by the subsystem or pathway that their identifiers have in BiGG, VMH, KEGG or MetaCyc, so a group may be only a fragment of its pathway.

- H+ + 2 NADH + 2 4 6 Trinitrotoluene → 4 Hydroxylamino 2 6 dinitrotoluene + H2O + 2 NAD+ in the cytosol. TNT nitroreductase 4 Hydroxylamino 2 6 dinitrotoluene, encoded by HABNMBOG_01741.
- 4 Hydroxylamino 2 6 dinitrotoluene + 2 4 6 trinitrotoluene Meisenheimer dihydride complex → N N bis 3 5 dinitrotolyl amine + H2O + Nitrite in the cytosol. 2 4 6 dinitrotoluene meisenheimer dihydrideTNT derived hydroxylamines condensation, spontaneous (no gene).
- N N bis 3 5 dinitrotolyl amine [cytosol] + H+ [periplasm] → N N bis 3 5 dinitrotolyl amine [extracellular space] + H+ [cytosol]. N N bis 3 5 dinitrotolyl  amine extrusion pump, no gene assigned.
- H+ + NADPH + 2 2 4 6 Trinitrotoluene → NADP+ + 2 2 4 6 Trinitrotoluene Meisenheimer monohydride complex in the cytosol. TNT nitroreductase Meisenheimer monohydride complex forming, no gene assigned.
- H+ + NADPH + 2 2 4 6 Trinitrotoluene Meisenheimer monohydride complex → NADP+ + 2 2 4 6 trinitrotoluene Meisenheimer dihydride complex in the cytosol. TNT nitroreductase Meisenheimer dihydride complex forming, no gene assigned.

Subsystem: Xenobiotic tolerance